A KEGG organism pathway
Organism: Amycolatopsis sp. EV170708-02-1 (Prokaryotes > Bacteria > Actinomycetota > Amycolatopsis)
Projected from a reference pathway through KEGG orthologs, so not all of it need apply to this organism.

Reaction sequence 1
1) L-Ornithine <=> L-Glutamate 5-semialdehyde. L-Ornithine + 2-Oxoglutarate <=> L-Glutamate 5-semialdehyde + L-Glutamate (R00667, EC 2.6.1.13). Catalysed by ornithine--oxo-acid transaminase: rocD (MJQ72_03450).
2) L-Glutamate 5-semialdehyde <=> (S)-1-Pyrroline-5-carboxylate. L-Glutamate 5-semialdehyde <=> (S)-1-Pyrroline-5-carboxylate + H2O (R03314). Non-enzymatic.
3) (S)-1-Pyrroline-5-carboxylate <=> L-Proline. L-Proline + NAD+ <=> (S)-1-Pyrroline-5-carboxylate + NADH + H+ (R01248, EC 1.5.1.2). Catalysed by pyrroline-5-carboxylate reductase: MJQ72_08410, proC (MJQ72_39305). Alternatively: L-Proline + NADP+ <=> (S)-1-Pyrroline-5-carboxylate + NADPH + H+ (R01251, EC 1.5.1.2). Catalysed by pyrroline-5-carboxylate reductase: MJQ72_08410, proC.
4) L-Proline => (S)-1-Pyrroline-5-carboxylate. L-Proline + Quinone <=> (S)-1-Pyrroline-5-carboxylate + Hydroquinone (R01253, EC 1.5.5.2). Catalysed by proline dehydrogenase: MJQ72_03535.

Reaction sequence 2
1) L-Arginine => L-Ornithine. L-Arginine + H2O <=> L-Ornithine + Urea (R00551, EC 3.5.3.1). Catalysed by arginase: MJQ72_29890, MJQ72_32415. Alternatively: L-Arginine + 2 H2O <=> L-Ornithine + CO2 + 2 Ammonia (R13308, EC 3.5.3.27). Catalysed by arginine dihydrolase: MJQ72_01440, MJQ72_38850.
2) L-Ornithine => Putrescine. L-Ornithine <=> Putrescine + CO2 (R00670, EC 4.1.1.17). Catalysed by ornithine decarboxylase: MJQ72_06285, MJQ72_20250.

Reaction sequence 3
1) L-Glutamate => L-Glutamyl 5-phosphate. ATP + L-Glutamate <=> ADP + L-Glutamyl 5-phosphate (R00239, EC 2.7.2.11). Catalysed by glutamate 5-kinase: proB (MJQ72_31045).
2) L-Glutamyl 5-phosphate => L-Glutamate 5-semialdehyde. L-Glutamate 5-semialdehyde + Orthophosphate + NADP+ <=> L-Glutamyl 5-phosphate + NADPH + H+ (R03313, EC 1.2.1.41). Catalysed by glutamate-5-semialdehyde dehydrogenase: MJQ72_17705.
3) L-Glutamate 5-semialdehyde <=> (S)-1-Pyrroline-5-carboxylate. L-Glutamate 5-semialdehyde <=> (S)-1-Pyrroline-5-carboxylate + H2O (R03314). Non-enzymatic.
4) (S)-1-Pyrroline-5-carboxylate <=> L-Proline. Reaction R01251 (MJQ72_08410, proC), as in step 3 of reaction sequence 1.

Reaction sequence 4 (genes listed for only part of it)
1) Putrescine => N-Acetylputrescine. Reaction R01156. No gene is listed for this step.
2) N-Acetylputrescine => N4-Acetylaminobutanal. N-Acetylputrescine + H2O + Oxygen <=> N4-Acetylaminobutanal + Ammonia + Hydrogen peroxide (R04025, EC 1.4.3.4). Catalysed by monoamine oxidase: MJQ72_00155.
3) N4-Acetylaminobutanal => 4-Acetamidobutanoate. N4-Acetylaminobutanal + NAD+ + H2O <=> 4-Acetamidobutanoate + NADH + H+ (R05050, EC 1.2.1.3). Catalysed by aldehyde dehydrogenase (NAD+): MJQ72_07440, MJQ72_37110.
4) 4-Acetamidobutanoate => 4-Aminobutanoate. Reaction R01987. No gene is listed for this step.

Reaction sequence 5 (genes listed for only part of it)
1) L-Arginine => Agmatine. L-Arginine <=> Agmatine + CO2 (R00566, EC 4.1.1.19). Catalysed by arginine decarboxylase: MJQ72_30265.
2) Agmatine => Putrescine. Reaction R01157. No gene is listed for this step.
3) New starting compound: S-Adenosyl-L-methionine => S-Adenosylmethioninamine. S-Adenosyl-L-methionine + H+ <=> S-Adenosylmethioninamine + CO2 (R00178, EC 4.1.1.50). Catalysed by S-adenosylmethionine decarboxylase: speD (MJQ72_06290).
4) S-Adenosylmethioninamine + Putrescine => Spermidine. S-Adenosylmethioninamine + Putrescine <=> 5'-Methylthioadenosine + Spermidine (R01920, EC 2.5.1.16). Catalysed by spermidine synthase: MJQ72_06295.

Further reactions
  L-Glutamate 5-semialdehyde => L-Glutamate. L-Glutamate 5-semialdehyde + NADP+ + H2O <=> L-Glutamate + NADPH + H+ (R13148, EC 1.2.1.88). Catalysed by 1-pyrroline-5-carboxylate dehydrogenase: pruA (MJQ72_03540).
  N(omega)-Hydroxyarginine => Nitric oxide. 2 N(omega)-Hydroxyarginine + Reduced flavodoxin + 2 Oxygen <=> 2 L-Citrulline + 2 Nitric oxide + Oxidized flavodoxin + 2 H2O (R11713, EC 1.14.14.47). Catalysed by nitric-oxide synthase, bacterial: MJQ72_01985.
  4-Guanidinobutanamide => 4-Guanidinobutanoate. 4-Guanidinobutanamide + H2O <=> 4-Guanidinobutanoate + Ammonia (R03180, EC 3.5.1.4). Catalysed by amidase: MJQ72_01685, MJQ72_07090, MJQ72_14920, MJQ72_31615, MJQ72_35340, MJQ72_39545.
  L-Arginine => N(omega)-Hydroxyarginine. 2 L-Arginine + 2 Reduced flavodoxin + 2 Oxygen <=> 2 N(omega)-Hydroxyarginine + 2 Oxidized flavodoxin + 2 H2O (R11712, EC 1.14.14.47). Catalysed by nitric-oxide synthase, bacterial: MJQ72_01985.
  Agmatine => N-Carbamoylputrescine. Agmatine + H2O <=> N-Carbamoylputrescine + Ammonia (R01416, EC 3.5.3.12). Catalysed by agmatine deiminase: MJQ72_06235.
  4-Aminobutyraldehyde => 4-Aminobutanoate. 4-Aminobutyraldehyde + NADP+ + H2O <=> 4-Aminobutanoate + NADPH + H+ (R01986, EC 1.2.1.3). Catalysed by aldehyde dehydrogenase (NAD+): MJQ72_07440, MJQ72_37110.
  4-Aminobutyraldehyde => 4-Aminobutanoate. 4-Aminobutyraldehyde + NAD+ + H2O <=> 4-Aminobutanoate + NADH + H+ (R02549, EC 1.2.1.3). Catalysed by aldehyde dehydrogenase (NAD+): MJQ72_07440, MJQ72_37110.
  Putrescine => N-Acetylputrescine. Acetyl-CoA + Putrescine <=> CoA + N-Acetylputrescine (R01154, EC 2.3.1.57). Catalysed by diamine N-acetyltransferase: MJQ72_28050.
  Creatinine => N-Methylhydantoin. Creatinine + H2O <=> N-Methylhydantoin + Ammonia (R02922, EC 3.5.4.21). Catalysed by cytosine/creatinine deaminase: MJQ72_02355.
  N-Methylhydantoin <=> N-Carbamoylsarcosine. ATP + N-Methylhydantoin + 2 H2O <=> ADP + Orthophosphate + N-Carbamoylsarcosine (R03187, EC 3.5.2.14). Catalysed by N-methylhydantoinase A: MJQ72_16205; N-methylhydantoinase B: MJQ72_16210.
  L-Glutamate 5-semialdehyde => L-Glutamate. L-Glutamate 5-semialdehyde + NAD+ + H2O <=> L-Glutamate + NADH + H+ (R00245, EC 1.2.1.88). Catalysed by 1-pyrroline-5-carboxylate dehydrogenase: pruA.
  (S)-1-Pyrroline-5-carboxylate => L-Glutamate. (S)-1-Pyrroline-5-carboxylate + NAD+ + 2 H2O <=> L-Glutamate + NADH + H+ (R00707, EC 1.2.1.88). Catalysed by 1-pyrroline-5-carboxylate dehydrogenase: pruA.
  L-1-Pyrroline-3-hydroxy-5-carboxylate => Hydroxyproline. Hydroxyproline + NAD+ <=> L-1-Pyrroline-3-hydroxy-5-carboxylate + NADH + H+ (R03291, EC 1.5.1.2). Catalysed by pyrroline-5-carboxylate reductase: MJQ72_08410, proC.
  L-1-Pyrroline-3-hydroxy-5-carboxylate => Hydroxyproline. Hydroxyproline + NADP+ <=> L-1-Pyrroline-3-hydroxy-5-carboxylate + NADPH + H+ (R03293, EC 1.5.1.2). Catalysed by pyrroline-5-carboxylate reductase: MJQ72_08410, proC.
  L-4-Hydroxyglutamate semialdehyde => L-erythro-4-Hydroxyglutamate. L-erythro-4-Hydroxyglutamate + NADH + H+ <=> L-4-Hydroxyglutamate semialdehyde + NAD+ + H2O (R05051, EC 1.2.1.88). Catalysed by 1-pyrroline-5-carboxylate dehydrogenase: pruA.
  L-erythro-4-Hydroxyglutamate => (4R)-4-Hydroxy-2-oxoglutarate. L-erythro-4-Hydroxyglutamate + 2-Oxoglutarate <=> (4R)-4-Hydroxy-2-oxoglutarate + L-Glutamate (R05052, EC 2.6.1.1). Catalysed by aspartate aminotransferase: MJQ72_38410.
  L-1-Pyrroline-3-hydroxy-5-carboxylate => L-erythro-4-Hydroxyglutamate. L-1-Pyrroline-3-hydroxy-5-carboxylate + NAD+ + 2 H2O <=> L-erythro-4-Hydroxyglutamate + NADH + H+ (R04444, EC 1.2.1.88). Catalysed by 1-pyrroline-5-carboxylate dehydrogenase: pruA.
  L-1-Pyrroline-3-hydroxy-5-carboxylate => L-erythro-4-Hydroxyglutamate. L-1-Pyrroline-3-hydroxy-5-carboxylate + NADP+ + 2 H2O <=> L-erythro-4-Hydroxyglutamate + NADPH + H+ (R04445, EC 1.2.1.88). Catalysed by 1-pyrroline-5-carboxylate dehydrogenase: pruA.
  L-Proline <=> D-Proline (R01255, EC 5.1.1.4). Catalysed by proline racemase: MJQ72_08110, MJQ72_10165.
  D-Proline => 1-Pyrroline-2-carboxylate. D-Proline + Oxygen <=> 1-Pyrroline-2-carboxylate + Hydrogen peroxide (R02894, EC 1.4.3.3). Catalysed by D-amino-acid oxidase: MJQ72_03460.
  Peptide => L-Proline. Peptide + H2O <=> L-Proline + Peptide (R00135, EC 3.4.11.5). Catalysed by proline iminopeptidase: pip (MJQ72_09580), pip (MJQ72_31710), pip (MJQ72_32150), pip (MJQ72_35410).

Other genes on the map
  speB (MJQ72_03735): (GenBank) agmatinase [K25365; EC 3.5.3.7, 3.5.3.10]

The pathway described above: Arginine and proline metabolism - Amycolatopsis sp. EV170708-02-1
KEGG pathway amye00330
Class: Metabolism > Amino acid metabolism

Modules complete in this genome
  Polyamine biosynthesis, arginine => ornithine => putrescine (M00134)
  GABA biosynthesis, eukaryotes, putrescine => GABA (M00135)
  Proline biosynthesis, glutamate => proline (M00015)
  Proline degradation, proline => glutamate (M00970)
  Proline metabolism (M00972)
